2-Acyl-sn-glycero-3-phosphoglycerol (N-C16:0) metabolism (SMP0678222)

Organism: Escherichia coli O157:H7
Category: Metabolite Pathway / Metabolic
Propagated by homology from SMP0653536

Description
The metabolism of 1-Acyl-sn-glycero-3-phosphoethanolamine compounds represents a tightly coordinated sequence of biosynthetic and degradative processes that connect lipid metabolism with central carbon pathways such as glycolysis. The pathway typically begins with the formation of glycerol 3-phosphate, generated through the NADPH-dependent reduction of dihydroxyacetone phosphate (DHAP) by glycerol-3-phosphate dehydrogenase, linking the lipid pathway to glycolytic intermediates. This glycerol 3-phosphate then serves as a foundational scaffold for phospholipid biosynthesis. In the first acylation step, glycerol-3-phosphate acyltransferase transfers an acyl group from a corresponding acyl-CoA (such as lauroyl-, myristoyl-, or palmitoyl-CoA) to the sn-1 position, producing a lysophosphatidic acid (LysoPA) species. A second acyl chain, typically unsaturated, is added at the sn-2 position by 1-acylglycerol-3-phosphate O-acyltransferase, forming a fully acylated phosphatidic acid (PA). This PA is then activated by CDP-diglyceride synthetase using cytidine triphosphate (CTP) to yield CDP-diacylglycerol (CDP-DG), a key intermediate in the biosynthesis of phospholipids. Through the action of phosphatidylserine synthase, L-serine is incorporated to form phosphatidylserine (PS), which is subsequently decarboxylated by phosphatidylserine decarboxylase to produce phosphatidylethanolamine (PE). This PE can then undergo N-acylation of its ethanolamine headgroup, catalyzed by phospholipase A1, which transfers an additional acyl group (often saturated) from an acyl-CoA to form 1-Acyl-sn-glycero-3-phosphoethanolamine (N-acyl-PE). At this point, the N-acyl-PE molecule may function as a membrane-associated signaling or structural lipid. However, it can also be routed back into central metabolism. Glycerophosphoryl diester phosphodiesterase hydrolyzes the compound to yield 1-acyl-sn-glycerol 3-phosphate, ethanolamine, and a proton. The liberated ethanolamine is further catabolized by ethanolamine ammonia-lyase, which converts it into acetaldehyde and ammonia. Acetaldehyde is then oxidized by acetaldehyde dehydrogenase in the presence of NAD⁺ and Coenzyme A to form acetyl-CoA, a core metabolic intermediate that feeds directly into the TCA cycle or glycolysis via the acetyl-CoA.

References
PMID 8041620, PMID 9278503, PMID 16738553, PMID 10074094, PMID 6251087, PMID 6997313, PMID 1557036, PMID 2995358, PMID 2002065, PMID 9205837, PMID 3042771, PMID 7610040, PMID 1851953, PMID 2829735